One subsystem of A. niger genome-scale model (opencobra/cobratoolbox), a genome-scale metabolic model of an organism or community that the file does not name: 7 reactions.

- D-Erythrose + NADPH => Erythritol + NADP(+) in the cytoplasm. Glycerol dehydrogenase (EC 1.1.1.72), no gene assigned.
- Erythritol + NAD(+) => D-Erythrose + NADH in the cytoplasm. Erythrose reductase, no gene assigned.
- ATP + D-Erythrose => ADP + D-Erythrose 4-phosphate in the cytoplasm. Erythrulose kinase, no gene assigned.
- D-Erythrose 4-phosphate + H2O => D-Erythrose + Orthophosphate in the cytoplasm. Erythrose 4-phosphate phosphatase, no gene assigned.
- Erythritol + NAD(+) => L-Erythrulose + NADH in the cytoplasm. Erythrose dehydrogenase, no gene assigned.
- ATP + L-Erythrulose => ADP + L-Erythrulose 1-phosphate in the cytoplasm. Erythrulose kinase, no gene assigned.
- L-Erythrulose 1-phosphate => Formaldehyde + D-Glyceraldehyde 3-phosphate in the cytoplasm. Ketotetrose-phosphate aldolase (EC 4.1.2.2), no gene assigned.

Subsystem: D-Erythrose/Erythritol metabolism